iFLAV (SBGlab/iFLAV): Alternate Carbon Metabolism
Organism: Pseudomonas putida KT2440
55 reactions and 77 genes.
The model file names no subsystems; reactions are grouped by the subsystem or pathway that their identifiers have in BiGG, VMH, KEGG or MetaCyc, so a group may be only a fragment of its pathway.

1. arabinose 5 phosphate isomerase (A5PISO), EC 5.3.1.13
   D Ribulose 5 phosphate ⇌ D Arabinose 5 phosphate  (cytosol)
   Genes: PP_0957 or PP_1806

2. adenosine hydrolase (ADNUC), EC 3.2.2.1, 3.2.2.7, 3.2.2.8
   Adenosine + H2O → Adenine + D_Ribose  (cytosol)
   Genes: PP_2460

3. ribokinase (RBK), EC 2.7.1.15
   ATP + D_Ribose → ADP + H + alpha D Ribose 5 phosphate  (cytosol)
   Genes: PP_2458

4. phosphopentomutase (PPM), EC 5.4.2, 5.4.2.2, 5.4.2.7
   alpha D Ribose 1 phosphate ⇌ alpha D Ribose 5 phosphate  (cytosol)
   Genes: PP_1777 or PP_5288

5. alcohol dehydrogenase glycerol (ALCD19), EC 1.1.1.21, 1.1.1.72
   D_Glyceraldehyde + H + Nicotinamide adenine dinucleotide reduced ⇌ Glycerol + NAD+  (cytosol)
   Genes: PP_0545 or PP_2694 or PP_1616

6. glycerol kinase (GLYK), EC 2.7.1.30
   ATP + Glycerol → ADP + Glycerol 3 phosphate + H  (cytosol)
   Genes: PP_1075

7. glycerol 3 phosphate dehydrogenase NADP (G3PD2), EC 1.1.1.94
   Glycerol 3 phosphate + NADP+ ⇌ Dihydroxyacetone_phosphate + H + Nicotinamide adenine dinucleotide phosphate reduced  (cytosol)
   Genes: PP_4169

8. aldehyde dehydrogenase propanal NADP (ALDD3y)
   H2O + NADP+ + Propanal → 2 H + Nicotinamide adenine dinucleotide phosphate reduced + Propionate n C30  (cytosol)

9. aldehyde dehydrogenase butanal NAD (ALDD4)
   Butanal + H2O + NAD+ → Butyrate n C40 + 2 H + Nicotinamide adenine dinucleotide reduced  (cytosol)

10. allantoate amidohydrolase (ALLTAMH), EC 3.5.3.9
   Allantoate + 2 H2O + 2 H → CO2 + 2 Ammonium + Ureidoglycolate  (cytosol)
   Genes: PP_3530 or PP_0614 or PP_4034

11. altronate hydrolase (ALTRH), EC 4.2.1.7
   D_Altronate → 2 Dehydro 3 deoxy D gluconate + H2O  (cytosol)
   Genes: PP_2834

12. 2 dehydro 3 deoxygluconokinase (DDGLK), EC 2.7.1.178, 2.7.1.45
   2 Dehydro 3 deoxy D gluconate + ATP → 2 Dehydro 3 deoxy D gluconate 6 phosphate + ADP + H  (cytosol)
   Genes: PP_3378

13. Cytidine hydrolase (CYTDH), EC 3.2.2.3, 3.2.2.8
   Cytidine + H2O → Cytosine + D_Ribose  (cytosol)
   Genes: PP_2460

14. fructose 1 phosphate kinase (FRUK), EC 2.7.1.56
   ATP + D Fructose 1 phosphate → ADP + D Fructose 1 6 bisphosphate + H  (cytosol)
   Genes: PP_0794

15. glycerol 2 phosphate phosphatase (G2PP), EC 3.1.3.19
   Glycerol 2 phosphate + H2O → Glycerol + Phosphate  (cytosol)
   Genes: PP_0838

16. galactarate dehydratase (GALCTD), EC 4.2.1.42
   D_Galactarate → 5 Dehydro 4 deoxy D glucarate + H2O  (cytosol)
   Genes: PP_3601

17. gamma glutamyl gamma aminobutyric acid hydrolase (GGGABAH), EC 3.5.1.94
   gamma glutamyl gamma aminobutyric acid + H2O → 4_Aminobutanoate + L_Glutamate  (cytosol)
   Genes: PP_3598 or PP_5298 or PP_2179 or PP_1842

18. gamma glutamyl putrescine synthase (GGPTRCS), EC 6.3.1.11
   ATP + L_Glutamate + Putrescine → ADP + gamma glutamyl putrescine + H + Phosphate  (cytosol)
   Genes: PP_3148 or PP_4399 or PP_4547 or PP_5183 or PP_5184 or PP_5299 or PP_2178

19. gamma glutamyl putrescine oxidase (GGPTRCO)
   gamma glutamyl putrescine + H2O + O2 → gamma glutamyl gamma butyraldehyde + Hydrogen_peroxide + Ammonium  (cytosol)
   Genes: PP_2448 or PP_3146 or PP_4548 or PP_4020 or PP_5273

20. glucarate dehydratase (GLCRD), EC 4.2.1.40
   D_Glucarate → 5 Dehydro 4 deoxy D glucarate + H2O  (cytosol)
   Genes: PP_4757

21. gluconokinase (GNK), EC 2.7.1.12
   ATP + D_Gluconate → 6 Phospho D gluconate + ADP + H  (cytosol)
   Genes: PP_3416

22. hydroxypyruvate isomerase (HPYRI), EC 5.3.1.22
   Hydroxypyruvate ⇌ 2 Hydroxy 3 oxopropanoate  (cytosol)
   Genes: PP_4298

23. tartronate semialdehyde reductase (TRSARr), EC 1.1.1, 1.1.1.60
   2 Hydroxy 3 oxopropanoate + H + Nicotinamide adenine dinucleotide reduced ⇌ R Glycerate + NAD+  (cytosol)
   Genes: PP_4299

24. Hydroxypyruvate reductase NADPH (HPYRRy), EC 1.1.1, 1.1.1.79, 1.1.1.81
   H + Hydroxypyruvate + Nicotinamide adenine dinucleotide phosphate reduced → R Glycerate + NADP+  (cytosol)
   Genes: PP_4300

25. lactaldehyde dehydrogenase (LCADi), EC 1.2.1.22
   H2O + L_Lactaldehyde + NAD+ → 2 H + L_Lactate + Nicotinamide adenine dinucleotide reduced  (cytosol)
   Genes: PP_0545 or PP_2694

26. 3 Methylbutanoyl CoA acceptor 2 3 oxidoreductase (MBCOAi), EC 1.3.8.4, 1.3.8.7, 1.3.99.10
   FAD + Isovaleryl_CoA → 3 Methylbut 2 enoyl CoA + FADH2  (cytosol)
   Genes: PP_4064

27. 2 methylcitrate synthase (MCITS), EC 2.3.3.5
   H2O + Oxaloacetate + Propanoyl_CoA → 2_Methylcitrate + Coenzyme_A + H  (cytosol)
   Genes: PP_2335

28. 2 methylcitrate dehydratase (MCITD), EC 4.2.1.79
   2_Methylcitrate → cis 2 Methylaconitate + H2O  (cytosol)
   Genes: PP_2338

29. 2 methylisocitrate dehydratase (MICITDr), EC 4.2.1.99
   cis 2 Methylaconitate + H2O ⇌ methylisocitrate  (cytosol)
   Genes: PP_2336

30. methylisocitrate lyase (MCITL2), EC 4.1.3.30
   methylisocitrate ⇌ Pyruvate + Succinate  (cytosol)
   Genes: PP_2334

31. Propanoyl CoA succinate CoA transferase (PPCSCT), EC 2.8.3.1
   Propanoyl_CoA + Succinate → Propionate n C30 + Succinyl_CoA  (cytosol)
   Genes: PP_0154

32. 3 oxo 5 6 dehydrosuberyl CoA thiolase (OXDHCOAT), EC 2.3.1.223
   3 oxo 5 6 dehydrosuberyl CoA + Coenzyme_A → 2 3 dehydroadipyl CoA + Acetyl_CoA  (cytosol)
   Genes: PP_3283 and PP_3280

33. 2 3 dehydroadipyl CoA hydratase (DHACOAH), EC 4.2.1.17
   2 3 dehydroadipyl CoA + H2O ⇌ 3S 3 Hydroxyadipyl CoA  (cytosol)
   Genes: PP_3284

34. 3 hydroxyadipyl CoA dehydrogenase NAD (HADPCOADH3), EC 1.1.1.157, 1.1.1.35
   3S 3 Hydroxyadipyl CoA + NAD+ ⇌ H + Nicotinamide adenine dinucleotide reduced + 3 Oxoadipyl CoA  (cytosol)
   Genes: PP_3282

35. phenylacetate CoA ligase (PACCOAL), EC 6.2.1.30
   ATP + Coenzyme_A + Phenylacetic_acid → AMP + Phenylacetyl_CoA + Diphosphate  (cytosol)
   Genes: PP_3279

36. ring 1 2 phenylacetyl CoA epoxidase NADPH (PACCOAE)
   H + Nicotinamide adenine dinucleotide phosphate reduced + O2 + Phenylacetyl_CoA → H2O + NADP+ + Ring 1 2 epoxyphenylacetyl CoA  (cytosol)
   Genes: PP_3274 and PP_3275 and PP_3276 and PP_3277 and PP_3278

37. ring 1 2 epoxyphenylacetyl CoA isomerase oxepin CoA forming (REPHACCOAI)
   Ring 1 2 epoxyphenylacetyl CoA ⇌ 2 oxepin 2 3H ylideneacetyl CoA  (cytosol)
   Genes: PP_3283

38. oxepin CoA hydrolase 3 oxo 5 6 dehydrosuberyl CoA semialdehyde dehydrogenase NADP (OXCOAHDH)
   2 oxepin 2 3H ylideneacetyl CoA + 2 H2O + NADP+ → 3 oxo 5 6 dehydrosuberyl CoA + 2 H + Nicotinamide adenine dinucleotide phosphate reduced  (cytosol)
   Genes: PP_3270

39. maltooligosyltrehalose synthase maltotetraose (MOTS1)
   Maltotetraose → maltosyltrehalose  (cytosol)
   Genes: PP_4053

40. maltooligosyltrehalose trehalohydrolase maltosyltrehalose (MOTH1)
   H2O + maltosyltrehalose → Maltose + Trehalose  (cytosol)
   Genes: PP_4051

41. maltose trehalose isomerase (MTI), EC 5.4.99.16
   Trehalose ⇌ Maltose  (cytosol)
   Genes: PP_4059 or PP_2918

42. 2 oxopent 4 enoate hydratase (OP4ENH), EC 4.2.1.80
   H2O + 2 Oxopent 4 enoate → 4 Hydroxy 2 oxopentanoate  (cytosol)
   Genes: pWW0_094

43. 4 hydroxy 2 oxopentanoate aldolase (HOPNTAL), EC 4.1.2, 4.1.2.n4, 4.1.3.39
   4 Hydroxy 2 oxopentanoate → Acetaldehyde + Pyruvate  (cytosol)
   Genes: pWW0_092

44. aldehyde dehydrogenase acetaldehyde NAD (ALDD2x), EC 1.2.1.3, 1.2.1.5
   Acetaldehyde + H2O + NAD+ → Acetate + 2 H + Nicotinamide adenine dinucleotide reduced  (cytosol)
   Genes: PP_2589 or PP_0545 or PP_2694

45. Phosphoglycolate phosphatase (PGLYCP), EC 3.1.3.18
   2_Phosphoglycolate + H2O → Glycolate + Phosphate  (cytosol)
   Genes: PP_0416 or PP_1764

46. phosphoglucomutase (PGMT), EC 5.4.2.2, 5.4.2.5, 5.4.2.8
   D Glucose 1 phosphate ⇌ D Glucose 6 phosphate  (cytosol)
   Genes: PP_1777 or PP_5288 or PP_3578

47. phosphomannomutase (PMANM), EC 5.4.2.8
   D Mannose 1 phosphate ⇌ D Mannose 6 phosphate  (cytosol)
   Genes: PP_1777 or PP_5288

48. mannose 6 phosphate isomerase (MAN6PI), EC 5.3.1.8
   D Mannose 6 phosphate ⇌ D Fructose 6 phosphate  (cytosol)
   Genes: PP_1277 or PP_1776

49. Phosphate acetyltransferase (PTA2), EC 2.3.1.222, 2.3.1.8
   Phosphate + Propanoyl_CoA → Coenzyme_A + Propanoyl_phosphate  (cytosol)
   Genes: PP_0774

50. ribose 1 phosphokinase (R1PK)
   ATP + alpha D Ribose 1 phosphate → ADP + H + D Ribose 1 5 bisphosphate  (cytosol)

51. ribose 1 5 bisphosphokinase (R15BPK), EC 2.7.4.23
   ATP + D Ribose 1 5 bisphosphate → ADP + 5 Phospho alpha D ribose 1 diphosphate  (cytosol)
   Genes: PP_4469

52. Taurine dioxygenase (TAUDO), EC 1.14.11.17
   2_Oxoglutarate + O2 + Taurine → Aminoacetaldehyde + CO2 + H + Sulfite + Succinate  (cytosol)
   Genes: PP_0230 or PP_0169

53. UDPglucose 4 epimerase (UDPG4E), EC 5.1.3.2
   UDPglucose ⇌ UDPgalactose  (cytosol)
   Genes: PP_3129 or PP_0551

54. Uridine hydrolase (URIH), EC 3.2.2.3
   H2O + Uridine → D_Ribose + Uracil  (cytosol)
   Genes: PP_2460

55. acyl CoA dehydrogenase pentanoyl CoA (VCOAD)
   FAD + Pentanoyl_CoA ⇌ FADH2 + Pent 2 enoyl CoA  (cytosol)
   Genes: PP_1893 or PP_2216